Path2Models BMID000000140537: genome-scale metabolic model of Tropheryma whipplei (strain TW08/27)
Generated automatically from KEGG and MetaCyc with the SuBliMinaL Toolbox for the Path2Models project (PMID 24180668). The file also holds 549 placeholder transport steps without genes, one for each metabolite, which are not listed.

The model has 428 reactions, 1043 metabolites and 230 genes. Metabolites by compartment: intracellular 507, extracellular 503, biomass 33.
The model assigns no subsystems; reactions are grouped by the KEGG pathway of their KEGG reaction, so a group may be only a fragment of its pathway. Arrows are two-way because the pipeline did not curate directions.

Subsystems (reactions, genes):
- Purine metabolism: 60, 40
- Pyrimidine metabolism: 32, 29
- Glycolysis / Gluconeogenesis: 26, 19
- Aminoacyl-tRNA biosynthesis: 22, 24
- Fatty acid biosynthesis: 19, 5
- Valine, leucine and isoleucine biosynthesis: 16, 6
- Terpenoid backbone biosynthesis: 16, 10
- Glycine, serine and threonine metabolism: 15, 13
- Amino sugar and nucleotide sugar metabolism: 15, 11
- One carbon pool by folate: 14, 8
- Peptidoglycan biosynthesis: 14, 10
- Phenylalanine, tyrosine and tryptophan biosynthesis: 14, 10
- Pantothenate and CoA biosynthesis: 13, 10
- Folate biosynthesis: 13, 5
- Pyruvate metabolism: 12, 13
- Pentose phosphate pathway: 12, 10
- Valine, leucine and isoleucine degradation: 11, 9
- Ubiquinone and other terpenoid-quinone biosynthesis: 11, 7
- Porphyrin and chlorophyll metabolism: 11, 10
- Citrate cycle (TCA cycle): 10, 10
- Alanine, aspartate and glutamate metabolism: 10, 9
- Cysteine and methionine metabolism: 10, 6
- Nicotinate and nicotinamide metabolism: 10, 6
- Riboflavin metabolism: 9, 6
- Carbon fixation in photosynthetic organisms: 8, 6
- Carbon fixation pathways in prokaryotes: 8, 13
- Arginine and proline metabolism: 8, 2
- Methane metabolism: 7, 11
- Reactions with no subsystem: 7, 10
- Butanoate metabolism: 7, 10
- Glycerophospholipid metabolism: 7, 5
- Fructose and mannose metabolism: 6, 6
- Lysine biosynthesis: 6, 5
- Biotin metabolism: 6, 3
- Glutathione metabolism: 5, 5
- Glyoxylate and dicarboxylate metabolism: 5, 5
- Streptomycin biosynthesis: 5, 5
- Chloroalkane and chloroalkene degradation: 5, 3
- Pentose and glucuronate interconversions: 4, 4
- Polyketide sugar unit biosynthesis: 4, 4
- Dioxin degradation: 4, 1
- Lipoic acid metabolism: 4, 2
- Starch and sucrose metabolism: 3, 2
- Ascorbate and aldarate metabolism: 3, 3
- Biosynthesis of unsaturated fatty acids: 3, 2
- Glucosinolate biosynthesis: 3, 1
- beta-Alanine metabolism: 3, 2
- Propanoate metabolism: 3, 2
- D-Glutamine and D-glutamate metabolism: 3, 3
- Polycyclic aromatic hydrocarbon degradation: 3, 1
- Galactose metabolism: 2, 1
- Tyrosine metabolism: 2, 2
- Phenylalanine metabolism: 2, 1
- Selenocompound metabolism: 2, 2
- D-Alanine metabolism: 2, 3
- Naphthalene degradation: 2, 1
- Thiamine metabolism: 2, 2
- Vitamin B6 metabolism: 2, 3
- Retinol metabolism: 2, 1
- Aminobenzoate degradation: 2, 1
- Inositol phosphate metabolism: 1, 1
- Biosynthesis of siderophore group nonribosomal peptides: 1, 1
- Nitrogen metabolism: 1, 1
- Cyanoamino acid metabolism: 1, 2
- C5-Branched dibasic acid metabolism: 1, 2
- Novobiocin biosynthesis: 1, 1
- Butirosin and neomycin biosynthesis: 1, 1
- Biosynthesis of vancomycin group antibiotics: 1, 1
- Glycerolipid metabolism: 1, 1
- Lysine degradation: 1, 1
- Tetracycline biosynthesis: 1, 1
- Aflatoxin biosynthesis: 1, 1
- Zeatin biosynthesis: 1, 1
- Ethylbenzene degradation: 1, 1
- Biosynthesis of ansamycins: 1, 1
- Chlorocyclohexane and chlorobenzene degradation: 1, 1
- Benzoate degradation: 1, 1
- Xylene degradation: 1, 1
- Bisphenol degradation: 1, 1
- Toluene degradation: 1, 1

Biomass reaction BIOMASS_REACTION: glycine + L-tyrosine zwitterion + L-aspartate(1-) + L-lysinium(1+) + L-threonine zwitterion + L-isoleucine zwitterion + L-leucine zwitterion + L-valine zwitterion + L-argininium(1+) + L-asparagine zwitterion + glutamate(1-) + L-glutamine zwitterion + L-proline + L-histidine zwitterion + L-alanine zwitterion + L-serine + L-cysteine zwitterion + L-methionine zwitterion + L-phenylalanine + L-tryptophan zwitterion + AMP + GMP(3-) + CMP + UMP(2-) + dAMP + dGMP(2-) + dCMP(2-) + dTMP + glycogen + ATP => ADP + phosphate + biomass